UDP-N-acetyl-D-galactosamine biosynthesis III in Isoalcanivorax pacificus
Subsystem of Alcanivorax-pacificus (paromita98/RECONSTRUCTION-OF-GENOME-SCALE-METABOLIC-MODEL), a genome-scale metabolic model of Isoalcanivorax pacificus. It holds 6 reactions and 2 genes.

1. D-glucose-6-phosphate aldose-ketose-isomerase, EC 5.3.1.9
   D-glucose-6-phosphate <-> D-fructose-6-phosphate  (cytosol)
   Genes: NZ_CP004387_1_2322326_2320737

2. L-glutamine:D-fructose-6-phosphate isomerase (deaminating), EC 2.6.1.16, 5.3.1.19
   L-Glutamine + D-fructose-6-phosphate <-> L-Glutamate + D-Glucosamine phosphate  (cytosol)
   Genes: NZ_CP004387_1_4084474_4082651

3. L-glutamine:D-fructose-6-phosphate isomerase (deaminating), EC 2.6.1.16, 5.3.1.19
   L-Glutamine + 6-O-phosphonato-beta-D-fructofuranose <-> L-Glutamate + D-Glucosamine phosphate  (cytosol)
   Genes: NZ_CP004387_1_4084474_4082651

4. beta-D-Glucose 6-phosphate ketol-isomerase, EC 5.3.1.9
   beta-D-Glucose 6-phosphate <-> D-fructose-6-phosphate  (cytosol)
   Genes: NZ_CP004387_1_2322326_2320737

5. alpha-D-Glucose 6-phosphate ketol-isomerase, EC 5.3.1.9
   D-glucose-6-phosphate <-> beta-D-Glucose 6-phosphate  (cytosol)
   Genes: NZ_CP004387_1_2322326_2320737

6. alpha-D-Glucose 6-phosphate ketol-isomerase, EC 5.3.1.9
   6-O-phosphonato-alpha-D-glucopyranose <-> 6-O-phosphonato-beta-D-fructofuranose  (cytosol)
   Genes: NZ_CP004387_1_2322326_2320737